D-galactose degradation IV in an organism or community that the file does not name
Subsystem of C_beijerinckii_791 (DriesClose/Validation-PaRMMoSaHN), a genome-scale metabolic model of an organism or community that the file does not name. It holds 26 reactions and 6 genes.

1. Glycerol:NAD+ oxidoreductase, EC 1.1.1.1
   NAD + Glycerol ⇌ H+ + NADH + D-Glyceraldehyde  (cytosol)
   Genes: HFBJIN_01535 or HFBJIN_08115 or HFBJIN_18060 or HFBJIN_19080

2. Glycerol:NADP+ oxidoreductase, EC 1.1.1.2
   NADP + Glycerol ⇌ H+ + NADPH + D-Glyceraldehyde  (cytosol)
   Genes: HFBJIN_09995 or HFBJIN_12605 or HFBJIN_18060 or HFBJIN_19080

3. Xylitol:NADP+ oxidoreductase, EC 1.1.1.21, 1.1.1.139
   NADP + Xylitol ⇌ H+ + NADPH + Xylose  (cytosol)
   Genes: HFBJIN_18060 or HFBJIN_19080

4. L-Arabitol:NAD+ 1-oxidoreductase, EC 1.1.1.21, 1.1.1.139
   NAD + L-Lyxitol ⇌ H+ + NADH + L-Arabinose  (cytosol)
   Genes: HFBJIN_18060 or HFBJIN_19080

5. L-Arabitol:NADP+ 1-oxidoreductase, EC 1.1.1.21, 1.1.1.139
   NADP + L-Lyxitol ⇌ H+ + NADPH + L-Arabinose  (cytosol)
   Genes: HFBJIN_18060 or HFBJIN_19080

6. D-Glucitol:NADP+ 1-oxidoreductase, EC 1.1.1.21, 1.1.1.139
   NADP + Sorbitol ⇌ H+ + D-Glucose + NADPH  (cytosol)
   Genes: HFBJIN_18060 or HFBJIN_19080

7. Propane-1,2-diol:NAD+ 1-oxidoreductase, EC 1.1.1.21, 1.1.1.139
   NADP + 1,2-Propanediol ⇌ H+ + NADPH + Lactaldehyde  (cytosol)
   Genes: HFBJIN_18060 or HFBJIN_19080

8. Lactaldehyde:NAD+ 1-oxidoreductase, EC 1.1.1.21, 1.1.1.139
   NAD + Lactaldehyde ⇌ H+ + NADH + 2-Oxopropanal  (cytosol)
   Genes: HFBJIN_18060 or HFBJIN_19080

9. (R)-Lactaldehyde:NAD+ oxidoreductase, EC 1.1.1.78
   NAD + D-Lactaldehyde ⇌ H+ + NADH + 2-Oxopropanal  (cytosol)
   Genes: HFBJIN_18060 or HFBJIN_19080

10. Lactaldehyde:NAD+ 1-oxidoreductase, EC 1.1.1.21, 1.1.1.139
   NAD + L-Lactaldehyde ⇌ H+ + NADH + 2-Oxopropanal  (cytosol)
   Genes: HFBJIN_18060 or HFBJIN_19080

11. Alditol:NAD+ 1-oxidoreductase, EC 1.1.1.21, 1.1.1.139
   NAD + Alditol ⇌ H+ + NADH + Aldose  (cytosol)
   Genes: HFBJIN_18060 or HFBJIN_19080

12. Alditol:NADP+ 1-oxidoreductase, EC 1.1.1.21, 1.1.1.139
   NADP + Alditol ⇌ H+ + NADPH + Aldose  (cytosol)
   Genes: HFBJIN_18060 or HFBJIN_19080

13. galactitol:NAD+ 1-oxidoreductase, EC 1.1.1.21, 1.1.1.139
   H+ + NADH + Galactose ⇌ NAD + Dulcose  (cytosol)
   Genes: HFBJIN_18060 or HFBJIN_19080

14. galactitol:NADP+ 1-oxidoreductase, EC 1.1.1.21, 1.1.1.139
   H+ + NADPH + Galactose ⇌ NADP + Dulcose  (cytosol)
   Genes: HFBJIN_18060 or HFBJIN_19080

15. galactitol:NAD+ 1-oxidoreductase, EC 1.1.1.21, 1.1.1.139
   H+ + NADH + beta D-Galactose ⇌ NAD + Dulcose  (cytosol)
   Genes: HFBJIN_18060 or HFBJIN_19080

16. galactitol:NAD+ 1-oxidoreductase, EC 1.1.1.21, 1.1.1.139
   H+ + NADH + alpha-D-Galactose ⇌ NAD + Dulcose  (cytosol)
   Genes: HFBJIN_18060 or HFBJIN_19080

17. galactitol:NADP+ 1-oxidoreductase, EC 1.1.1.21, 1.1.1.139
   H+ + NADPH + beta D-Galactose ⇌ NADP + Dulcose  (cytosol)
   Genes: HFBJIN_18060 or HFBJIN_19080

18. galactitol:NADP+ 1-oxidoreductase, EC 1.1.1.21, 1.1.1.139
   H+ + NADPH + alpha-D-Galactose ⇌ NADP + Dulcose  (cytosol)
   Genes: HFBJIN_18060 or HFBJIN_19080

19. xylitol:NADP+ oxidoreductase, EC 1.1.1.21, 1.1.1.139
   NADP + Xylitol ⇌ H+ + NADPH + alpha-D-Xylose  (cytosol)
   Genes: HFBJIN_18060 or HFBJIN_19080

20. xylitol:NADP+ oxidoreductase, EC 1.1.1.21, 1.1.1.139
   NADP + Xylitol ⇌ H+ + NADPH + beta-D-Xylose  (cytosol)
   Genes: HFBJIN_18060 or HFBJIN_19080

21. L-Arabitol:NAD+ 1-oxidoreductase, EC 1.1.1.21, 1.1.1.139
   NAD + L-Lyxitol ⇌ H+ + NADH + beta-L-Arabinose  (cytosol)
   Genes: HFBJIN_18060 or HFBJIN_19080

22. L-Arabitol:NADP+ 1-oxidoreductase, EC 1.1.1.21, 1.1.1.139
   NADP + L-Lyxitol ⇌ H+ + NADPH + beta-L-Arabinose  (cytosol)
   Genes: HFBJIN_18060 or HFBJIN_19080

23. L-Arabitol:NAD+ 1-oxidoreductase, EC 1.1.1.21, 1.1.1.139
   NAD + L-Lyxitol ⇌ H+ + NADH + alpha-L-Arabinose  (cytosol)
   Genes: HFBJIN_18060 or HFBJIN_19080

24. L-Arabitol:NADP+ 1-oxidoreductase, EC 1.1.1.21, 1.1.1.139
   NADP + L-Lyxitol ⇌ H+ + NADPH + alpha-L-Arabinose  (cytosol)
   Genes: HFBJIN_18060 or HFBJIN_19080

25. Propane-1,2-diol:NAD+ 1-oxidoreductase, EC 1.1.1.21, 1.1.1.139
   NADP + (2S)-propane-1,2-diol ⇌ H+ + NADPH + L-Lactaldehyde  (cytosol)
   Genes: HFBJIN_18060 or HFBJIN_19080

26. Propane-1,2-diol:NAD+ 1-oxidoreductase, EC 1.1.1.21, 1.1.1.139
   NADP + (R)-1,2-Propanediol ⇌ H+ + NADPH + D-Lactaldehyde  (cytosol)
   Genes: HFBJIN_18060 or HFBJIN_19080

Genes: HFBJIN_01535, HFBJIN_08115, HFBJIN_18060, HFBJIN_19080, HFBJIN_09995, HFBJIN_12605